Cardiolipin Biosynthesis CL(i-13:0/a-13:0/18:2(9Z,11Z)/i-18:0)[rac] (SMP0408553)

Organism: Mus musculus
Category: Metabolite Pathway / Metabolic

Summary:
Cardiolipin (CL) is an important component of the inner mitochondrial membrane where it constitutes about 20% of the total lipid composition. It is essential for the optimal function of numerous enzymes that are involved in mitochondrial energy metabolism (Wikipedia). Cardiolipin biosynthesis occurs mainly in the mitochondria, but there also exists an alternative synthesis route for CDP-diacylglycerol that takes place in the endoplasmic reticulum. This second route may supplement this pathway. All membrane-localized enzymes are coloured dark green in the image. First, dihydroxyacetone phosphate (or glycerone phosphate) from glycolysis is used by the cytosolic enzyme glycerol-3-phosphate dehydrogenase [NAD(+)] to synthesize sn-glycerol 3-phosphate. Second, the mitochondrial outer membrane enzyme glycerol-3-phosphate acyltransferase esterifies an acyl-group to the sn-1 position of sn-glycerol 3-phosphate to form 1-acyl-sn-glycerol 3-phosphate (lysophosphatidic acid or LPA). Third, the enzyme 1-acyl-sn-glycerol-3-phosphate acyltransferase converts LPA into phosphatidic acid (PA or 1,2-diacyl-sn-glycerol 3-phosphate) by esterifying an acyl-group to the sn-2 position of the glycerol backbone. PA is then transferred to the inner mitochondrial membrane to continue cardiolipin synthesis. Fourth, magnesium-dependent phosphatidate cytidylyltransferase catalyzes the conversion of PA into CDP-diacylglycerol. Fifth, CDP-diacylglycerol--glycerol-3-phosphate 3-phosphatidyltransferase synthesizes phosphatidylglycerophosphate (PGP). Sixth, phosphatidylglycerophosphatase and protein-tyrosine phosphatase dephosphorylates PGP to form phosphatidylglycerol (PG). Last, cardiolipin synthase catalyzes the synthesis of cardiolipin by transferring a phosphatidyl group from a second CDP-diacylglycerol to PG. It requires a divalent metal cation cofactor.

References:
PMID 3027100, PMID 3755721, PMID 3015943, PMID 1721057, PMID 16682971, PMID 16141072